AGORA2 Escherichia coli KTE35: Xenobiotics metabolism
Organism: Escherichia coli KTE35
35 reactions and 39 genes.

1. 2-Aryl-2-methylmalonate carboxy-lyase
   2-Aryl-2-methylmalonate + proton <-> 2-Arylpropionate + Carbon dioxide  (cytosol)
   Genes: WC3_RS08250 or WP_001283490.1

2. alcophosphamide:NAD+ oxidoreductase
   Aldophosphamide + proton + Nicotinamide adenine dinucleotide - reduced <-> Alcophosphamide + Nicotinamide adenine dinucleotide  (cytosol)
   Genes: WP_001058802.1 or WC3_RS11185 or WC3_RS22100 or WP_000741518.1 or WC3_RS20050 or WP_000737348.1 or WC3_RS15310 or WC3_RS01930

3. 2-carboxybenzaldehyde dehydrogenase
   Water + Nicotinamide adenine dinucleotide + o-Formylbenzoic acid <-> 2 proton + Nicotinamide adenine dinucleotide - reduced + Phthalate  (cytosol)
   Genes: WP_000799956.1 or WC3_RS02890

4. Cyclohexylamine:oxygen oxidoreductase (deaminating)
   Cyclohexylamine + Water + O2 -> Cyclohexanone + Hydrogen peroxide + Ammonium  (cytosol)
   Genes: WC3_RS07220 or WP_001094491.1

5. (1-Hydroxycyclohexan-1-yl)acetyl-CoA cyclohexanone-lyase
   (1-Hydroxycyclohexan-1-yl)acetyl-CoA <-> Acetyl-CoA + Cyclohexanone + proton  (cytosol)
   Genes: WP_001013499.1 or WC3_RS19920

6. cis-3-Chloro-2-propene-1-ol:NAD+ oxidoreductase
   cis-3-Chloro-2-propene-1-ol + Nicotinamide adenine dinucleotide <-> cis-3-Chloroallyl aldehyde + proton + Nicotinamide adenine dinucleotide - reduced  (cytosol)
   Genes: WC3_RS20050 or WC3_RS15310 or WP_000737348.1 or WC3_RS01930 or WP_001058802.1 or WC3_RS11185 or WC3_RS22100 or WP_000741518.1

7. Cephalosporin-C acetylhdrolase
   Cephalosporin C + Water <-> Acetate + Deacetylcephalosporin C + proton  (cytosol)
   Genes: WP_001336442.1

8. Malonyl-CoA:3,4-dichloroaniline N-malonyltransferase
   3,4-Dichloroaniline + Malonyl-CoA <-> N-(3,4-Dichlorophenyl)-malonamate + Coenzyme A  (cytosol)
   Genes: WP_000187925.1 or WC3_RS15380

9. Dichloromethane chloride-lyase (chloride-hydrolysing)
   Dichloromethane + Water <-> 2 Hydrochloric Acid + formaldehyde  (cytosol)
   Genes: WC3_RS00765 or WP_000281668.1 or WC3_RS04690

10. formaldehyde:NAD+ oxidoreductase (mycothiol-formylating)
   formaldehyde + Mycothiol + Nicotinamide adenine dinucleotide <-> proton + Nicotinamide adenine dinucleotide - reduced + S-Formylmycothiol  (cytosol)
   Genes: WC3_RS02890 or WP_000799956.1

11. 5,6-dihydro-5-fluorouracil amidohydrolase
   5,6-Dihydro-5-fluorouracil + Water <-> alpha-Fluoro-beta-ureidopropionic acid + proton  (cytosol)
   Genes: WC3_RS22670

12. 5-deoxy-5-fluorocytidine aminohydrolase
   5-Deoxy-5-fluorocytidine + Water + proton <-> 5-Deoxy-5-fluorouridine + Ammonium  (cytosol)
   Genes: WC3_RS19145

13. ATP:5-fluorodeoxyuridine 5-phosphotransferase
   5-Fluorodeoxyuridine + ATP <-> 5-Fluorodeoxyuridine monophosphate + ADP  (cytosol)
   Genes: WP_001173673.1

14. ATP:5-fluorouridine 5-phosphotransferase
   5-Fluorouridine + ATP <-> 5-Fluorouridine monophosphate + ADP  (cytosol)
   Genes: WP_000808393.1 or WC3_RS06275

15. 5-fluorouridine monophosphate:diphosphate phospho-alpha-D-ribosyl-transferase
   5-Fluorouracil + proton + 5-Phospho-alpha-D-ribose 1-diphosphate <-> 5-Fluorouridine monophosphate + Diphosphate  (cytosol)
   Genes: WP_000334220.1 or WC3_RS18380

16. ATP:guanidinoethyyl-methyl-phosphate phosphotransferase
   ATP + Guanidinoethyl methyl phosphate <-> ADP + proton + N-Phosphoguanidinoethyl methyl phosphate  (cytosol)
   Genes: WP_016231132.1 or WC3_RS07605

17. 4-Hydroxybenzoylformate carboxy-lyase
   4-Hydroxybenzoylformate + proton <-> 4-Hydroxybenzaldehyde (iJN746) + Carbon dioxide  (cytosol)
   Genes: WC3_RS13505

18. Trichloroethanol:NAD+ Oxidoreductase, EC 1.1.1.1
   Chloral Hydrate + proton + Nicotinamide adenine dinucleotide - reduced -> Trichloroethanol + Water + Nicotinamide adenine dinucleotide  (cytosol)
   Genes: WP_000741518.1 or WC3_RS22100 or WC3_RS11185 or WP_001058802.1 or WC3_RS15310 or WP_000737348.1 or WC3_RS01930 or WC3_RS20050
   KEGG R07105

19. 4-Hydroxymethylsalicylaldehyde: NAD+ Oxidoreductase
   2-Hydroxy-4-hydroxymethyl-benzaldehyde + Water + Nicotinamide adenine dinucleotide <-> 4-Hydroxymethylsalicylate + 2 proton + Nicotinamide adenine dinucleotide - reduced  (cytosol)
   Genes: WC3_RS02890 or WP_000799956.1

20. 1-Hydroxy-2-naphthaldehyde: NAD+ Oxidoreductase
   1-Hydroxy-2-naphthaldehyde + Water + Nicotinamide adenine dinucleotide <-> 1-Hydroxy-2-naphthoate + 2 proton + Nicotinamide adenine dinucleotide - reduced  (cytosol)
   Genes: WC3_RS02890 or WP_000799956.1

21. 2-hydroxy-6-oxocyclohexane-1-carbonyl-CoA hydrolase (decyclizing)
   6-Oxo-2-hydroxycyclohexane-1-carboxyl-CoA + Water <-> 3-Hydroxypimelyl-CoA + proton  (cytosol)
   Genes: WC3_RS19905 or WC3_RS17570

22. 4-hydroxy-5-phenyltetrahydro-1,3-oxazin-2-one:NAD+ oxidoreductase
   4-Hydroxy-5-phenyltetrahydro-1,3-oxazin-2-one + Nicotinamide adenine dinucleotide <-> 5-Phenyl-1,3-oxazinane-2,4-dione + proton + Nicotinamide adenine dinucleotide - reduced  (cytosol)
   Genes: WC3_RS15310 or WC3_RS01930 or WP_000737348.1 or WC3_RS20050 or WP_000741518.1 or WP_001058802.1 or WC3_RS11185 or WC3_RS22100

23. 3-Isopropylbut-3-enoyl-CoA thioesterase
   3-Isopropylbut-3-enoyl-CoA + Water <-> 3-Isopropylbut-3-enoic acid + Coenzyme A + 2 proton  (cytosol)
   Genes: WC3_RS19905 or WC3_RS17570

24. 2-Ketocyclohexane-1-carboxyl-CoA Hydrolase
   2-Oxocyclohexane-1-carbonyl-CoA + Water <-> 2 proton + Pimeloyl-CoA  (cytosol)
   Genes: WC3_RS17570 or WC3_RS19905

25. ATP:5-methyldeoxycytidine-5-phosphate phosphotransferase
   ATP + Deoxy-5-methylcytidylate <-> 5-Methyldeoxycytidine diphosphate + ADP  (cytosol)
   Genes: WP_000224573.1

26. 3-Methylsalicylaldehyde: NAD+ Oxidoreductase
   Water + 2-Hydroxy-3-methylbenzaldehyde + Nicotinamide adenine dinucleotide <-> 3-Methylsalicylate + 2 proton + Nicotinamide adenine dinucleotide - reduced  (cytosol)
   Genes: WP_000799956.1 or WC3_RS02890

27. 1-Naphthaldehyde: NAD+ Oxidoreductase
   1-Naphthaldehyde + Water + Nicotinamide adenine dinucleotide <-> alpha-Naphthoic acid + 2 proton + Nicotinamide adenine dinucleotide - reduced  (cytosol)
   Genes: WC3_RS02890 or WP_000799956.1

28. 2-Naphthaldehyde: NAD+ Oxidoreductase
   2-Naphthaldehyde + Water + Nicotinamide adenine dinucleotide <-> beta-Naphthoic acid + 2 proton + Nicotinamide adenine dinucleotide - reduced  (cytosol)
   Genes: WC3_RS02890 or WP_000799956.1

29. Penicillin hydrolase
   Water + Penicillin <-> proton + Penicilloic acid  (cytosol)
   Genes: WC3_RS22670

30. Pentanamide amidohydrolase
   Water + Pentanamide <-> Valeric Acid + Ammonium  (cytosol)
   Genes: WP_000912724.1

31. Penicillin G Hydrolase
   Water + Penicillin G -> Benzylpenicilloic acid + proton  (cytosol)
   Genes: WC3_RS22670

32. 2-phenyl-1,3-propanediol monocarbamate:NAD+ oxidoreductase
   2-Phenyl-1,3-propanediol monocarbamate + Nicotinamide adenine dinucleotide <-> 3-Carbamoyl-2-phenylpropionaldehyde + proton + Nicotinamide adenine dinucleotide - reduced  (cytosol)
   Genes: WC3_RS20050 or WP_000737348.1 or WC3_RS15310 or WC3_RS01930 or WC3_RS11185 or WP_001058802.1 or WC3_RS22100 or WP_000741518.1

33. trans-3-Chloro-2-propene-1-ol:NAD+ oxidoreductase
   Nicotinamide adenine dinucleotide + trans-3-Chloro-2-propene-1-ol <-> proton + Nicotinamide adenine dinucleotide - reduced + trans-3-Chloroallyl aldehyde  (cytosol)
   Genes: WP_000741518.1 or WP_001058802.1 or WC3_RS11185 or WC3_RS22100 or WC3_RS01930 or WC3_RS15310 or WP_000737348.1 or WC3_RS20050

34. 6-thioinosine 5-monophosphate:NAD+ oxidoreductase
   6-Thioinosine 5-monophosphate + Water + Nicotinamide adenine dinucleotide <-> 6-Thioxanthine 5-monophosphate + proton + Nicotinamide adenine dinucleotide - reduced  (cytosol)
   Genes: WP_001299507.1

35. ATP:viomycin O-phosphotransferase
   ATP + Viomycin <-> ADP + proton + O-Phosphoviomycin  (cytosol)
   Genes: WP_000002907.1 or WC3_RS23345